AGORA2 Enterobacter cloacae EcWSU1: Glutathione metabolism
Organism: Enterobacter cloacae EcWSU1
9 reactions and 17 genes.

1. Alanyl Aminopeptidase (Cys-Gly) (AMPTASECG), EC 3.4.11.1, 3.4.11.2, 3.4.11.23, 3.4.13.-, 3.4.13.18
   L-cysteinylglycine + H2O -> L-cysteine + Glycine  (cytosol)
   Genes: g.23417.CDS.71 or (g.23417.CDS.3411 or g.23417.CDS.3338) or g.23417.CDS.1523 or g.23417.CDS.815 or g.23417.CDS.1773 or g.23417.CDS.3340 or g.23417.CDS.1773
   Rhea 28786; KEGG R00899; MetaNetX MNXR95828

2. Gamma-Glutamylcysteine Synthetase (GLUCYS), EC 6.3.2.2
   ATP + L-cysteine + L-glutamate -> ADP + gamma-L-Glutamyl-L-cysteine + H+ + phosphate  (cytosol)
   Genes: g.23417.CDS.3750
   Rhea 13288; KEGG R00894; MetaNetX MNXR100074

3. Glutathione Synthetase (GTHS), EC 6.3.2.3
   ATP + gamma-L-Glutamyl-L-cysteine + Glycine -> ADP + Reduced glutathione + H+ + phosphate  (cytosol)
   Genes: g.23417.CDS.3518
   Rhea 13560; KEGG R00497; MetaNetX MNXR100450

4. Glutathione Peroxidase (GTHP), EC 1.11.1.9
   2 Reduced glutathione + Hydrogen peroxide -> Oxidized glutathione + 2 H2O  (cytosol)
   Genes: (g.23417.CDS.1314 or g.23417.CDS.1829) or (g.23417.CDS.1829 or g.23417.CDS.1314)
   MetaNetX MNXR2828

5. glutathione disulfide reductase (GTHRD), EC 1.8.1.7
   2 Reduced glutathione + NADP+ <-> Oxidized glutathione + H+ + NADPH  (cytosol)
   Genes: g.23417.CDS.4043 or g.23417.CDS.763
   MetaNetX MNXR2826

6. 5-Oxoproline Amidohydrolase (ATP-Hydrolysing) (Ir) (OPAHir), EC 3.5.2.9
   5-oxoprolinate + ATP + 2 H2O -> ADP + L-glutamate + H+ + phosphate  (cytosol)
   Genes: g.23417.CDS.3025
   MetaNetX MNXR33124

7. (5-Glutamyl)-peptide:amino-acid 5-glutamyltransferase (5GLUP5T1), EC 2.3.2.2
   L-3-Cyanoalanine + L-glutamate + H+ <-> gamma-Glutamyl-beta-cyanoalanine + H2O  (cytosol)
   Genes: g.23417.CDS.1856 or g.23417.CDS.980 or g.23417.CDS.4386
   MetaNetX MNXR74185

8. (5-Glutamyl)-peptide:amino-acid 5-glutamyltransferase (5GLUP5T2), EC 2.3.2.2
   L-3-Cyanoalanine + L-glutamate + 2 H+ -> gamma-Glutamyl-3-aminopropiononitrile + CO2 + H2O  (cytosol)
   Genes: g.23417.CDS.1856 or g.23417.CDS.4386 or g.23417.CDS.980
   MetaNetX MNXR79647

9. Gamma-glutamyltransferase (GGTA), EC 2.3.2.2
   L-cysteinylglycine + L-glutamate -> Reduced glutathione + H2O  (cytosol)
   Genes: g.23417.CDS.980 or g.23417.CDS.4386 or g.23417.CDS.1856
   MetaNetX MNXR31648